1840518.6 (emmamglass/bacterialvaginosis_interactions): Streptomycin biosynthesis
Organism: Gardnerella sp. 30-4
3 reactions and 3 genes.
The model file names no subsystems; reactions are grouped by the subsystem or pathway that their identifiers have in BiGG, VMH, KEGG or MetaCyc, so a group may be only a fragment of its pathway.
Gene identifiers with a prefix, such as gva:HMPREF0424_1276, appear to be sequence matches in KEGG and can belong to other species.

1. 1D-myo-inositol-3-phosphate lyase (isomerizing) (rxn38174_c), EC 5.5.1.4
   6-O-phosphonato-alpha-D-glucopyranose -> Inositol 3-phosphate  (cytosol)
   Genes: gva:HMPREF0424_1276

2. Myo-Inositol-1(Or 4)-Monophosphatase (rxn28001_c), EC 3.1.3.25
   H2O + Inositol 3-phosphate -> Phosphate + L-Inositol  (cytosol)
   Genes: gva:HMPREF0424_0896

3. Dtdp-Glucose 4,6-Dehydratase (rxn33182_c), EC 4.2.1.46
   dTDPglucose -> dTDP-4-oxo-6-deoxy-D-glucose + H2O  (cytosol)
   Genes: gva:HMPREF0424_1177